Fructose and mannose metabolism in Lacticaseibacillus rhamnosus
Subsystem of Lactobacillus rhamnosus strain Lrh25 (Tjmoutinho/Lactobacillus), a genome-scale metabolic model of Lacticaseibacillus rhamnosus. It holds 9 reactions and 18 genes.
The model file names no subsystems; reactions are grouped by the subsystem or pathway that their identifiers have in BiGG, VMH, KEGG or MetaCyc, so a group may be only a fragment of its pathway.

reaction | equation | compartment | EC | gene rule | PMID
rxn02313 | NADPH + H+ + L-Sorbose 1P <=> NADP + Sorbitol 6-phosphate | cytosol | 1.1.1.- | 47715_._160_._peg_._268 | -
ATP:6-deoxy-L-galactose 1-phosphotransferase | ATP + L-Fucose <=> ADP + H+ + L-Fucose 1-phosphate | cytosol | 2.7.1.52 | 47715_._160_._peg_._2152 | -
ATP:D-fructose 1-phosphotransferase | ATP + D-Fructose <=> ADP + H+ + D-fructose-1-phosphate | cytosol | 2.7.1.3 | 47715_._160_._peg_._1220 | -
ATP:D-fructose-1-phosphate 6-phosphotransferase | ATP + D-fructose-1-phosphate <=> ADP + H+ + D-fructose-1,6-bisphosphate | cytosol | 2.7.1.56 | ((47715_._160_._peg_._10 or 47715_._160_._peg_._1996) and 47715_._160_._peg_._2152) or (47715_._160_._peg_._2009 or 47715_._160_._peg_._3038) | -
D-Fructose 1-phosphate D-glyceraldehyde-3-phosphate-lyase | D-fructose-1-phosphate <=> Glycerone-phosphate + D-Glyceraldehyde | cytosol | 4.1.2.13 | 47715_._160_._peg_._1117 or 47715_._160_._peg_._275 or 47715_._160_._peg_._313 or 47715_._160_._peg_._442 | -
L-Rhamnulose-1-phosphate lactaldehyde-lyase | L-Rhamnulose 1-phosphate <=> Glycerone-phosphate + L-Lactaldehyde | cytosol | 4.1.2.19 | (47715_._160_._peg_._1236 or 47715_._160_._peg_._29) or 47715_._160_._peg_._454 | -
L-Rhamnose ketol-isomerase | L-Rhamnose <=> L-Rhamnulose | cytosol | 5.3.1.14 | 47715_._160_._peg_._30 or 47715_._160_._peg_._30 | -
ATP:L-rhamnulose 1-phosphotransferase | ATP + L-Rhamnulose <=> ADP + H+ + L-Rhamnulose 1-phosphate | cytosol | 2.7.1.5 | 47715_._160_._peg_._32 or 47715_._160_._peg_._261 | -
D-Mannose 6-phosphate 1,6-phosphomutase | D-mannose-6-phosphate <=> D-Mannose1-phosphate | cytosol | 5.4.2.8 | 47715_._160_._peg_._1303 | -

Genes: 47715_._160_._peg_._10, 47715_._160_._peg_._1996, 47715_._160_._peg_._2152, 47715_._160_._peg_._2009, 47715_._160_._peg_._3038, 47715_._160_._peg_._32, 47715_._160_._peg_._261, 47715_._160_._peg_._268, 47715_._160_._peg_._1220, 47715_._160_._peg_._1117, 47715_._160_._peg_._275, 47715_._160_._peg_._313, 47715_._160_._peg_._442, 47715_._160_._peg_._30, 47715_._160_._peg_._1236, 47715_._160_._peg_._29, 47715_._160_._peg_._454, 47715_._160_._peg_._1303